A KEGG organism pathway
Organism: Mycobacterium tuberculosis 7199-99 (Prokaryotes > Bacteria > Actinomycetota > Mycobacterium)
The steps and any description are KEGG's general ones. This genome's genes are matched to them by orthology.
Only part of this genome's gene assignments is listed here.

Genes:
- MT7199_3051: putative DNA LIGASE [NAD DEPENDENT] LIGA (POLYDEOXYRIBONUCLEOTIDE SYNTHASE [NAD+]) [K01972; EC 6.5.1.2]
- MT7199_1583: putative DNA POLYMERASE III (ALPHA CHAIN) DNAE1 (DNA NUCLEOTIDYLTRANSFERASE) [K02337; EC 2.7.7.7]
- MT7199_0002: DNA POLYMERASE III (BETA CHAIN) DNAN (DNA NUCLEOTIDYLTRANSFERASE) [K02338; EC 2.7.7.7]
- MT7199_2445: hypothetical protein [K02340; EC 2.7.7.7]
- MT7199_3707: putative DNA POLYMERASE [K02341; EC 2.7.7.7]
- MT7199_2221: hypothetical protein [K02342; EC 2.7.7.7]
- MT7199_3777: putative DNA POLYMERASE III (EPSILON SUBUNIT) DNAQ [K02342; EC 2.7.7.7]
- MT7199_3787: DNA POLYMERASE III (SUBUNIT GAMMA/TAU) DNAZ/X [K02343; EC 2.7.7.7]
- MT7199_1135: putative EXODEOXYRIBONUCLEASE VII (LARGE SUBUNIT) XSEA (EXONUCLEASE VII LARGE SUBUNIT) [K03601; EC 3.1.11.6]
- MT7199_1134: putative EXODEOXYRIBONUCLEASE VII (SMALL SUBUNIT) XSEA (EXONUCLEASE VII SMALL SUBUNIT) [K03602; EC 3.1.11.6]
- MT7199_0968: putative ATP-DEPENDENT DNA HELICASE II UVRD1 [K03657; EC 5.6.2.4]
- MT7199_3235: putative ATP-DEPENDENT DNA HELICASE II UVRD2 [K03657; EC 5.6.2.4]
- MT7199_3239: putative ATP-DEPENDENT DNA HELICASE [K03657; EC 5.6.2.4]

This pathway is Mismatch repair - Mycobacterium tuberculosis 7199-99.
KEGG pathway mtub03430
Class: Genetic Information Processing > Replication and repair
